One subsystem of bin13.mdl (vicru93/Community-scale-metabolic-modelling-in-AD), a genome-scale metabolic model of an organism or community that the file does not name: 3 reactions and 4 genes.
The model file names no subsystems; reactions are grouped by the subsystem or pathway that their identifiers have in BiGG, VMH, KEGG or MetaCyc, so a group may be only a fragment of its pathway.

1. Glutathione:hydrogen-peroxide oxidoreductase, EC 1.11.1.9
   H2O2 + 2 GSH → 2 H2O + Oxidized glutathione  (cytosol)
   Genes: bin13_SPAdes_re-assembly_contigs.fa_assembly.RAST.CDS.599

2. glutathione gamma-glutamylaminopeptidase, EC 3.4.19.13, 2.3.2.2
   H2O + GSH ⇌ L-Glutamate + Cys-Gly  (cytosol)
   Genes: bin13_SPAdes_re-assembly_contigs.fa_assembly.RAST.CDS.1466

3. L-cysteinylglycine dipeptidase, EC 3.4.11.23, 3.4.11.2, 3.4.11.1, 3.4.13.18, 3.4.13.-
   H2O + Cys-Gly ⇌ Glycine + L-Cysteine  (cytosol)
   Genes: bin13_SPAdes_re-assembly_contigs.fa_assembly.RAST.CDS.1010_mRNA and bin13_SPAdes_re-assembly_contigs.fa_assembly.RAST.CDS.1010

Genes: bin13_SPAdes_re-assembly_contigs.fa_assembly.RAST.CDS.1010_mRNA, bin13_SPAdes_re-assembly_contigs.fa_assembly.RAST.CDS.1010, bin13_SPAdes_re-assembly_contigs.fa_assembly.RAST.CDS.599, bin13_SPAdes_re-assembly_contigs.fa_assembly.RAST.CDS.1466

Subsystem: Glutathione metabolism